blankName (QuantitativeBiology/ai-hackathon-humangem): Fatty acid elongation (even-chain)
Organism: Homo sapiens
20 reactions and 15 genes.

1. MAR02190, EC 2.3.1.199
   H+ + malonyl-CoA + palmitoyl-CoA → 3-oxooctadecanoyl-CoA + CO2 + CoA  (cytosol)
   Genes: ELOVL5 or ELOVL1 or ELOVL4 or ELOVL3 or ELOVL7 or ELOVL6 or ELOVL2
   Evidence: PMID 16564093, 19505953, 17583696, 12032166, 11567032

2. 3-hydroxyoctadecanoyl-CoA:NADP+ oxidoreductase (MAR02191), EC 1.1.1.330
   3-oxooctadecanoyl-CoA + H+ + NADPH → 3-hydroxyoctadecanoyl-CoA + NADP+  (cytosol)
   Genes: HSD17B12
   Evidence: PMID 10479480, 12482854

3. MAR02193, EC 4.2.1.134
   3-hydroxyoctadecanoyl-CoA → (2E)-octadecenoyl-CoA + H2O  (cytosol)
   Genes: HACD3 or HIGD2A or HACD1 or HACD4 or HACD2
   Evidence: PMID 16564093, 4379659

4. octadecanoyl-CoA:NADP+ trans-2-oxidoreductase (MAR02194), EC 1.3.1.93
   (2E)-octadecenoyl-CoA + H+ + NADPH → NADP+ + stearoyl-CoA  (cytosol)
   Genes: TECR or TECRL
   Evidence: PMID 12482854, 10479480

5. MAR02201, EC 2.3.1.199
   H+ + malonyl-CoA + stearoyl-CoA → 3-oxoeicosanoyl-CoA + CO2 + CoA  (cytosol)
   Genes: ELOVL5 or ELOVL1 or ELOVL4 or ELOVL3 or ELOVL7 or ELOVL6 or ELOVL2
   Evidence: PMID 10479480

6. MAR02202, EC 1.1.1.330
   3-oxoeicosanoyl-CoA + H+ + NADPH → 3-hydroxyeicosanoyl-CoA + NADP+  (cytosol)
   Genes: HSD17B12
   Evidence: PMID 10479480

7. MAR02203, EC 4.2.1.134
   3-hydroxyeicosanoyl-CoA → (2E)-eicosenoyl-CoA + H2O  (cytosol)
   Genes: HACD3 or HIGD2A or HACD1 or HACD4 or HACD2
   Evidence: PMID 10479480

8. MAR02204, EC 1.3.1.93
   (2E)-eicosenoyl-CoA + H+ + NADPH → eicosanoyl-CoA + NADP+  (cytosol)
   Genes: TECR or TECRL
   Evidence: PMID 10479480

9. MAR02205, EC 2.3.1.199
   eicosanoyl-CoA + H+ + malonyl-CoA → 3-oxodocosanoyl-CoA + CO2 + CoA  (cytosol)
   Genes: ELOVL5 or ELOVL1 or ELOVL4 or ELOVL3 or ELOVL7 or ELOVL6 or ELOVL2
   Evidence: PMID 10479480, 19826053

10. MAR02208, EC 1.1.1.330
   3-oxodocosanoyl-CoA + H+ + NADPH → 3-hydroxydocosanoyl-CoA + NADP+  (cytosol)
   Genes: HSD17B12
   Evidence: PMID 10479480

11. MAR02209, EC 4.2.1.134
   3-hydroxydocosanoyl-CoA → (2E)-docosenoyl-CoA + H2O  (cytosol)
   Genes: HACD3 or HIGD2A or HACD1 or HACD4 or HACD2
   Evidence: PMID 10479480

12. MAR02210, EC 1.3.1.93
   (2E)-docosenoyl-CoA + H+ + NADPH → docosanoyl-CoA + NADP+  (cytosol)
   Genes: TECR or TECRL
   Evidence: PMID 10479480

13. MAR02211, EC 2.3.1.199
   docosanoyl-CoA + H+ + malonyl-CoA → 3-oxotetracosanoyl-CoA + CO2 + CoA  (cytosol)
   Genes: ELOVL5 or ELOVL1 or ELOVL4 or ELOVL3 or ELOVL7 or ELOVL6 or ELOVL2
   Evidence: PMID 10479480

14. MAR02212, EC 1.1.1.330
   3-oxotetracosanoyl-CoA + H+ + NADPH → 3-hydroxytetracosanoyl-CoA + NADP+  (cytosol)
   Genes: HSD17B12
   Evidence: PMID 10479480

15. MAR02213, EC 4.2.1.134
   3-hydroxytetracosanoyl-CoA → (2E)-tetracosenoyl-CoA + H2O  (cytosol)
   Genes: HACD3 or HIGD2A or HACD1 or HACD4 or HACD2
   Evidence: PMID 10479480

16. MAR02214, EC 1.3.1.93
   (2E)-tetracosenoyl-CoA + H+ + NADPH → NADP+ + tetracosanoyl-CoA  (cytosol)
   Genes: TECR or TECRL
   Evidence: PMID 10479480

17. MAR02215, EC 2.3.1.199
   H+ + malonyl-CoA + tetracosanoyl-CoA → 3-oxohexacosanoyl-CoA + CO2 + CoA  (cytosol)
   Genes: ELOVL5 or ELOVL1 or ELOVL4 or ELOVL3 or ELOVL7 or ELOVL6 or ELOVL2
   Evidence: PMID 18728184, 16036915

18. MAR02217, EC 1.1.1.330
   3-oxohexacosanoyl-CoA + H+ + NADPH → 3-hydroxyhexacosanoyl-CoA + NADP+  (cytosol)
   Genes: HSD17B12

19. MAR02218, EC 4.2.1.134
   3-hydroxyhexacosanoyl-CoA → (2E)-hexacosenoyl-CoA + H2O  (cytosol)
   Genes: HACD3 or HIGD2A or HACD1 or HACD4 or HACD2

20. MAR02219, EC 1.3.1.93
   (2E)-hexacosenoyl-CoA + H+ + NADPH → hexacosanoyl-CoA + NADP+  (cytosol)
   Genes: TECR or TECRL